One subsystem of Gut microbiome atlas model msp_0184, a genome-scale metabolic model of Culturomica massiliensis (metagenomic species pangenome msp_0184): 26 reactions.
The model file names no subsystems; reactions are grouped by the subsystem or pathway that their identifiers have in BiGG, VMH, KEGG or MetaCyc, so a group may be only a fragment of its pathway.

reaction | equation | compartment | EC | gene rule | PMID
UDPglucose 4-epimerase | UDP-glucose <=> UDP-galactose | cytosol | 5.1.3.2 | - | -
UDP-D-galactopyranose furanomutase | UDP-galactose <=> UDP-D-galacto-1,4-furanose | cytosol | 5.4.99.9 | - | -
UDPglucose:alpha-D-galactose-1-phosphate uridylyltransferase | UDP-glucose + D-Galactose 1-phosphate <=> UDP-galactose + Glucose-1-phosphate | cytosol | 2.7.7.12 | - | -
Galactosylglycerol galactohydrolase | H2O + Galactosylglycerol => Glycerol + Galactose | cytosol | 3.2.1.22 | - | -
ATP:D-galactose 1-phosphotransferase | ATP + Galactose => ADP + D-Galactose 1-phosphate | cytosol | 2.7.1.6 | - | -
D-Galactose:NAD+ 1-oxidoreductase | NADH + H+ + Galactose <=> NAD + Dulcose | cytosol | 1.1.1.21 | - | -
Protein-N(pai)-phosphohistidine:sugar N(pai)-phosphotransferase | H+ + Dulcose + Protein N-pros-phosphohistidine => Galactitol 1-phosphate + Protein histidine | cytosol | 2.7.1.69 | - | -
D-Galactose:NADP+ 1-oxidoreductase | NADPH + H+ + Galactose <=> NADP + Dulcose | cytosol | 1.1.1.21 | - | -
1-alpha-D-Galactosyl-myo-inositol galactohydrolase | H2O + Galactinol => Galactose + L-Inositol | cytosol | 3.2.1.22 | - | -
1-alpha-D-Galactosyl-myo-inositol:sucrose | Sucrose + Galactinol <=> L-Inositol + Melitose | cytosol | 2.4.1.82 | - | -
Raffinose galactohydrolase | H2O + Melitose => Sucrose + Galactose | cytosol | 3.2.1.22 | - | -
alpha-D-Glucoside glucohydrolase | H2O + Sucrose => D-Glucose + D-Fructose | cytosol | 3.2.1.20, 3.2.1.26, 3.2.1.48 | - | -
Raffinose fructohydrolase | H2O + Melitose => D-Fructose + Melibiose | cytosol | 3.2.1.26 | - | -
alpha-D-Glucoside glucohydrolase | H2O + Melibiose => D-Glucose + Galactose | cytosol | 3.2.1.20, 3.2.1.22 | - | -
Epimelibiose galactohydrolase | H2O + Epimelibiose => Galactose + D-Mannose | cytosol | 3.2.1.22 | - | -
Melibiitol galactohydrolase | H2O + Melibiitol => Galactose + Sorbitol | cytosol | 3.2.1.22 | - | -
D-Galactonate hydro-lyase | D-Galactonate => H2O + 2-Dehydro-3-deoxy-D-galactonate | cytosol | 4.2.1.6 | - | -
ATP:D-tagatose-6-phosphate 1-phosphotransferase | ATP + D-Tagatose 6-phosphate => ADP + D-Tagatose 1,6-biphosphate | cytosol | 2.7.1.11, 2.7.1.144, 2.7.1.145, 2.7.1.56 | - | -
ITP:D-Tagatose 6-phosphate 1-phosphotransferase | ITP + D-Tagatose 6-phosphate <=> IDP + D-Tagatose 1,6-biphosphate | cytosol | 2.7.1.11 | - | -
CTP:D-Tagatose 6-phosphate 1-phosphotransferase | CTP + D-Tagatose 6-phosphate => CDP + D-Tagatose 1,6-biphosphate | cytosol | 2.7.1.11 | - | -
UTP:D-Tagatose 6-phosphate 1-phosphotransferase | UTP + D-Tagatose 6-phosphate => UDP + D-Tagatose 1,6-biphosphate | cytosol | 2.7.1.11 | - | -
a-galactosidase (stachyose) | H2O + Stachyose => Galactose + Melitose | cytosol | 3.2.1.22 | - | -
Stachyose fructohydrolase | H2O + Stachyose => D-Fructose + Manninotriose | cytosol | 3.2.1.26 | - | -
rxn03838 | H2O + Manninotriose => Galactose + Melibiose | cytosol | 3.2.1.22 | - | -
Protein-N(pai)-phosphohistidine:N-Acetyl-D-galactosamine | H+ + N-Acetyl-D-chondrosamine + Protein N-pros-phosphohistidine => N-Acetyl-D-galactosamine 6-phosphate + Protein histidine | cytosol | 2.7.1.69 | - | -
Protein-N(pai)-phosphohistidine:D-Galactosamine | H+ + D-Chondrosamine + Protein N-pros-phosphohistidine => D-Galactosamine 6-phosphate + Protein histidine | cytosol | 2.7.1.69 | - | -

Subsystem: Galactose metabolism